# Fatty acid biosynthesis - Bacillus cereus NC7401
KEGG pathway bnc00061
Organism: Bacillus cereus NC7401 (Prokaryotes > Bacteria > Bacilli > Bacillus)
Projected from a reference pathway through KEGG orthologs, so not all of it need apply to this organism.
Class: Metabolism > Lipid metabolism

Fatty acid biosynthesis, elongation (module M00083, complete in this genome):
1) Acetyl-[acyl-carrier protein] + Malonyl-[acyl-carrier protein] => Acetoacetyl-[acp]. Acetyl-[acyl-carrier protein] + Malonyl-[acyl-carrier protein] <=> Acetoacetyl-[acp] + CO2 + Acyl-carrier protein (R04355, EC 2.3.1.179). Catalysed by 3-oxoacyl-[acyl-carrier-protein] synthase II: BCN_1153.
2) Acetoacetyl-[acp] <=> (3R)-3-Hydroxybutanoyl-[acyl-carrier protein]. (3R)-3-Hydroxybutanoyl-[acyl-carrier protein] + NADP+ <=> Acetoacetyl-[acp] + NADPH + H+ (R04533, EC 1.1.1.100). Catalysed by 3-oxoacyl-[acyl-carrier protein] reductase: BCN_3210, BCN_3365, BCN_0171, BCN_3156, BCN_3614, BCN_3680, BCN_4527, BCN_3037.
3) (3R)-3-Hydroxybutanoyl-[acyl-carrier protein] <=> But-2-enoyl-[acyl-carrier protein]. (3R)-3-Hydroxybutanoyl-[acyl-carrier protein] <=> But-2-enoyl-[acyl-carrier protein] + H2O (R04428, EC 4.2.1.59). Catalysed by 3-hydroxyacyl-[acyl-carrier-protein] dehydratase: BCN_2759, BCN_5206.
4) But-2-enoyl-[acyl-carrier protein] <=> Butyryl-[acp]. Butyryl-[acp] + NAD+ <=> But-2-enoyl-[acyl-carrier protein] + NADH + H+ (R04429, EC 1.3.1.9). Catalysed by enoyl-[acyl-carrier protein] reductase I: BCN_1197. Alternatively: Butyryl-[acp] + NADP+ <=> But-2-enoyl-[acyl-carrier protein] + NADPH + H+ (R04430, EC 1.3.1.10). Catalysed by enoyl-[acyl-carrier protein] reductase I: BCN_1197.
5) Butyryl-[acp] + Malonyl-[acyl-carrier protein] => 3-Oxohexanoyl-[acp]. Butyryl-[acp] + Malonyl-[acyl-carrier protein] <=> 3-Oxohexanoyl-[acp] + CO2 + Acyl-carrier protein (R04952, EC 2.3.1.179). Catalysed by 3-oxoacyl-[acyl-carrier-protein] synthase II: BCN_1153.
6) 3-Oxohexanoyl-[acp] <=> (3R)-3-Hydroxyhexanoyl-[acyl-carrier protein]. (3R)-3-Hydroxyhexanoyl-[acyl-carrier protein] + NADP+ <=> 3-Oxohexanoyl-[acp] + NADPH + H+ (R04953, EC 1.1.1.100). Catalysed by 3-oxoacyl-[acyl-carrier protein] reductase: BCN_3210, BCN_3365, BCN_0171, BCN_3156, BCN_3614, BCN_3680, BCN_4527, BCN_3037.
7) (3R)-3-Hydroxyhexanoyl-[acyl-carrier protein] <=> trans-Hex-2-enoyl-[acp]. (3R)-3-Hydroxyhexanoyl-[acyl-carrier protein] <=> trans-Hex-2-enoyl-[acp] + H2O (R04954, EC 4.2.1.59). Catalysed by 3-hydroxyacyl-[acyl-carrier-protein] dehydratase: BCN_2759, BCN_5206.
8) trans-Hex-2-enoyl-[acp] <=> Hexanoyl-[acp]. Hexanoyl-[acp] + NAD+ <=> trans-Hex-2-enoyl-[acp] + NADH + H+ (R04955, EC 1.3.1.9). Catalysed by enoyl-[acyl-carrier protein] reductase I: BCN_1197. Alternatively: Hexanoyl-[acp] + NADP+ <=> trans-Hex-2-enoyl-[acp] + NADPH + H+ (R04956, EC 1.3.1.10). Catalysed by enoyl-[acyl-carrier protein] reductase I: BCN_1197.
9) Hexanoyl-[acp] + Malonyl-[acyl-carrier protein] => 3-Oxooctanoyl-[acp]. Hexanoyl-[acp] + Malonyl-[acyl-carrier protein] <=> 3-Oxooctanoyl-[acp] + CO2 + Acyl-carrier protein (R04957, EC 2.3.1.179). Catalysed by 3-oxoacyl-[acyl-carrier-protein] synthase II: BCN_1153.
10) 3-Oxooctanoyl-[acp] <=> (3R)-3-Hydroxyoctanoyl-[acyl-carrier protein]. (3R)-3-Hydroxyoctanoyl-[acyl-carrier protein] + NADP+ <=> 3-Oxooctanoyl-[acp] + NADPH + H+ (R04536, EC 1.1.1.100). Catalysed by 3-oxoacyl-[acyl-carrier protein] reductase: BCN_3210, BCN_3365, BCN_0171, BCN_3156, BCN_3614, BCN_3680, BCN_4527, BCN_3037.
11) (3R)-3-Hydroxyoctanoyl-[acyl-carrier protein] <=> trans-Oct-2-enoyl-[acp]. (3R)-3-Hydroxyoctanoyl-[acyl-carrier protein] <=> trans-Oct-2-enoyl-[acp] + H2O (R04537, EC 4.2.1.59). Catalysed by 3-hydroxyacyl-[acyl-carrier-protein] dehydratase: BCN_2759, BCN_5206.
12) trans-Oct-2-enoyl-[acp] <=> Octanoyl-[acp]. Octanoyl-[acp] + NAD+ <=> trans-Oct-2-enoyl-[acp] + NADH + H+ (R04958, EC 1.3.1.9). Catalysed by enoyl-[acyl-carrier protein] reductase I: BCN_1197. Alternatively: Octanoyl-[acp] + NADP+ <=> trans-Oct-2-enoyl-[acp] + NADPH + H+ (R04959, EC 1.3.1.10). Catalysed by enoyl-[acyl-carrier protein] reductase I: BCN_1197.
13) Octanoyl-[acp] + Malonyl-[acyl-carrier protein] => 3-Oxodecanoyl-[acp]. Octanoyl-[acp] + Malonyl-[acyl-carrier protein] <=> 3-Oxodecanoyl-[acp] + CO2 + Acyl-carrier protein (R04960, EC 2.3.1.179). Catalysed by 3-oxoacyl-[acyl-carrier-protein] synthase II: BCN_1153.
14) 3-Oxodecanoyl-[acp] <=> (3R)-3-Hydroxydecanoyl-[acyl-carrier protein]. (3R)-3-Hydroxydecanoyl-[acyl-carrier protein] + NADP+ <=> 3-Oxodecanoyl-[acp] + NADPH (R04534, EC 1.1.1.100). Catalysed by 3-oxoacyl-[acyl-carrier protein] reductase: BCN_3210, BCN_3365, BCN_0171, BCN_3156, BCN_3614, BCN_3680, BCN_4527, BCN_3037.
15) (3R)-3-Hydroxydecanoyl-[acyl-carrier protein] <=> trans-Dec-2-enoyl-[acp]. (3R)-3-Hydroxydecanoyl-[acyl-carrier protein] <=> trans-Dec-2-enoyl-[acp] + H2O (R04535, EC 4.2.1.59). Catalysed by 3-hydroxyacyl-[acyl-carrier-protein] dehydratase: BCN_2759, BCN_5206.
16) trans-Dec-2-enoyl-[acp] <=> Decanoyl-[acp]. Decanoyl-[acp] + NAD+ <=> trans-Dec-2-enoyl-[acp] + NADH + H+ (R04961, EC 1.3.1.9). Catalysed by enoyl-[acyl-carrier protein] reductase I: BCN_1197. Alternatively: Decanoyl-[acp] + NADP+ <=> trans-Dec-2-enoyl-[acp] + NADPH + H+ (R04962, EC 1.3.1.10). Catalysed by enoyl-[acyl-carrier protein] reductase I: BCN_1197.
17) Decanoyl-[acp] + Malonyl-[acyl-carrier protein] => 3-Oxododecanoyl-[acp]. Decanoyl-[acp] + Malonyl-[acyl-carrier protein] <=> 3-Oxododecanoyl-[acp] + CO2 + Acyl-carrier protein (R04963, EC 2.3.1.179). Catalysed by 3-oxoacyl-[acyl-carrier-protein] synthase II: BCN_1153.
18) 3-Oxododecanoyl-[acp] <=> (3R)-3-Hydroxydodecanoyl-[acyl-carrier protein]. (3R)-3-Hydroxydodecanoyl-[acyl-carrier protein] + NADP+ <=> 3-Oxododecanoyl-[acp] + NADPH + H+ (R04964, EC 1.1.1.100). Catalysed by 3-oxoacyl-[acyl-carrier protein] reductase: BCN_3210, BCN_3365, BCN_0171, BCN_3156, BCN_3614, BCN_3680, BCN_4527, BCN_3037.
19) (3R)-3-Hydroxydodecanoyl-[acyl-carrier protein] <=> trans-Dodec-2-enoyl-[acp]. (3R)-3-Hydroxydodecanoyl-[acyl-carrier protein] <=> trans-Dodec-2-enoyl-[acp] + H2O (R04965, EC 4.2.1.59). Catalysed by 3-hydroxyacyl-[acyl-carrier-protein] dehydratase: BCN_2759, BCN_5206.
20) trans-Dodec-2-enoyl-[acp] <=> Dodecanoyl-[acyl-carrier protein]. Dodecanoyl-[acyl-carrier protein] + NAD+ <=> trans-Dodec-2-enoyl-[acp] + NADH + H+ (R04724, EC 1.3.1.9). Catalysed by enoyl-[acyl-carrier protein] reductase I: BCN_1197. Alternatively: Dodecanoyl-[acyl-carrier protein] + NADP+ <=> trans-Dodec-2-enoyl-[acp] + NADPH + H+ (R04725, EC 1.3.1.10). Catalysed by enoyl-[acyl-carrier protein] reductase I: BCN_1197.
21) Dodecanoyl-[acyl-carrier protein] + Malonyl-[acyl-carrier protein] => 3-Oxotetradecanoyl-[acp]. Dodecanoyl-[acyl-carrier protein] + Malonyl-[acyl-carrier protein] <=> 3-Oxotetradecanoyl-[acp] + CO2 + Acyl-carrier protein (R04726, EC 2.3.1.179). Catalysed by 3-oxoacyl-[acyl-carrier-protein] synthase II: BCN_1153.
22) 3-Oxotetradecanoyl-[acp] <=> (3R)-3-Hydroxytetradecanoyl-[acyl-carrier protein]. (3R)-3-Hydroxytetradecanoyl-[acyl-carrier protein] + NADP+ <=> 3-Oxotetradecanoyl-[acp] + NADPH + H+ (R04566, EC 1.1.1.100). Catalysed by 3-oxoacyl-[acyl-carrier protein] reductase: BCN_3210, BCN_3365, BCN_0171, BCN_3156, BCN_3614, BCN_3680, BCN_4527, BCN_3037.
23) (3R)-3-Hydroxytetradecanoyl-[acyl-carrier protein] <=> trans-Tetradec-2-enoyl-[acp]. (3R)-3-Hydroxytetradecanoyl-[acyl-carrier protein] <=> trans-Tetradec-2-enoyl-[acp] + H2O (R04568, EC 4.2.1.59). Catalysed by 3-hydroxyacyl-[acyl-carrier-protein] dehydratase: BCN_2759, BCN_5206.
24) trans-Tetradec-2-enoyl-[acp] <=> Tetradecanoyl-[acp]. Tetradecanoyl-[acp] + NAD+ <=> trans-Tetradec-2-enoyl-[acp] + NADH + H+ (R04966, EC 1.3.1.9). Catalysed by enoyl-[acyl-carrier protein] reductase I: BCN_1197. Alternatively: Tetradecanoyl-[acp] + NADP+ <=> trans-Tetradec-2-enoyl-[acp] + NADPH + H+ (R04967, EC 1.3.1.10). Catalysed by enoyl-[acyl-carrier protein] reductase I: BCN_1197.
25) Tetradecanoyl-[acp] + Malonyl-[acyl-carrier protein] => 3-Oxohexadecanoyl-[acp]. Tetradecanoyl-[acp] + Malonyl-[acyl-carrier protein] <=> 3-Oxohexadecanoyl-[acp] + CO2 + Acyl-carrier protein (R04968, EC 2.3.1.179). Catalysed by 3-oxoacyl-[acyl-carrier-protein] synthase II: BCN_1153.
26) 3-Oxohexadecanoyl-[acp] <=> (3R)-3-Hydroxypalmitoyl-[acyl-carrier protein]. (3R)-3-Hydroxypalmitoyl-[acyl-carrier protein] + NADP+ <=> 3-Oxohexadecanoyl-[acp] + NADPH + H+ (R04543, EC 1.1.1.100). Catalysed by 3-oxoacyl-[acyl-carrier protein] reductase: BCN_3210, BCN_3365, BCN_0171, BCN_3156, BCN_3614, BCN_3680, BCN_4527, BCN_3037.
27) (3R)-3-Hydroxypalmitoyl-[acyl-carrier protein] <=> trans-Hexadec-2-enoyl-[acp]. (3R)-3-Hydroxypalmitoyl-[acyl-carrier protein] <=> trans-Hexadec-2-enoyl-[acp] + H2O (R04544, EC 4.2.1.59). Catalysed by 3-hydroxyacyl-[acyl-carrier-protein] dehydratase: BCN_2759, BCN_5206.
28) trans-Hexadec-2-enoyl-[acp] <=> Hexadecanoyl-[acp]. Hexadecanoyl-[acp] + NAD+ <=> trans-Hexadec-2-enoyl-[acp] + NADH + H+ (R04969, EC 1.3.1.9). Catalysed by enoyl-[acyl-carrier protein] reductase I: BCN_1197. Alternatively: Hexadecanoyl-[acp] + NADP+ <=> trans-Hexadec-2-enoyl-[acp] + NADPH + H+ (R04970, EC 1.3.1.10). Catalysed by enoyl-[acyl-carrier protein] reductase I: BCN_1197.

Fatty acid biosynthesis, initiation (module M00082, complete in this genome):
1) Acetyl-CoA <=> Malonyl-CoA. ATP + Acetyl-CoA + HCO3- <=> ADP + Orthophosphate + Malonyl-CoA (R00742, EC 6.4.1.2). Catalysed by acetyl-CoA carboxylase, biotin carboxylase subunit: BCN_4097, BCN_2421; acetyl-CoA carboxylase carboxyl transferase subunit alpha: BCN_4502; acetyl-CoA carboxylase carboxyl transferase subunit beta: BCN_4503; acetyl-CoA carboxylase biotin carboxyl carrier protein: BCN_4098, BCN_2422.
2) Malonyl-CoA => Malonyl-[acyl-carrier protein]. Malonyl-CoA + Acyl-carrier protein <=> CoA + Malonyl-[acyl-carrier protein] (R01626, EC 2.3.1.39). Catalysed by [acyl-carrier-protein] S-malonyltransferase: BCN_3681.
3) From the substrate of step 1: Acetyl-CoA => Acetyl-[acyl-carrier protein]. Reaction R01624. No gene is listed for this step.
4) Acetyl-[acyl-carrier protein] + Malonyl-[acyl-carrier protein] => Acetoacetyl-[acp]. Reaction R04355 (BCN_1153), as in step 1 of module M00083.
* Alternative to steps 3-4: Acetyl-CoA + Malonyl-[acyl-carrier protein] => Acetoacetyl-[acp]. Acetyl-CoA + Malonyl-[acyl-carrier protein] <=> Acetoacetyl-[acp] + CoA + CO2 (R10707, EC 2.3.1.180). Catalysed by 3-oxoacyl-[acyl-carrier-protein] synthase III: BCN_1758, BCN_1152.

Further reactions:
* Hexadecanoic acid => Palmitoyl-CoA. ATP + Hexadecanoic acid + CoA <=> AMP + Palmitoyl-CoA + Diphosphate (R01280, EC 6.2.1.3). Catalysed by long-chain-fatty-acid---CoA ligase: BCN_1067, BCN_4429.
* Acyl-[acyl-carrier protein] + Malonyl-[acyl-carrier protein] => 3-Oxoacyl-[acyl-carrier protein]. Acyl-[acyl-carrier protein] + Malonyl-[acyl-carrier protein] <=> 3-Oxoacyl-[acyl-carrier protein] + CO2 + Acyl-carrier protein (R02768, EC 2.3.1.179). Catalysed by 3-oxoacyl-[acyl-carrier-protein] synthase II: BCN_1153.
* 3-Oxoacyl-[acyl-carrier protein] <=> (3R)-3-Hydroxyacyl-[acyl-carrier protein]. (3R)-3-Hydroxyacyl-[acyl-carrier protein] + NADP+ <=> 3-Oxoacyl-[acyl-carrier protein] + NADPH + H+ (R02767, EC 1.1.1.100). Catalysed by 3-oxoacyl-[acyl-carrier protein] reductase: BCN_3210, BCN_3365, BCN_0171, BCN_3156, BCN_3614, BCN_3680, BCN_4527, BCN_3037.
* (3R)-3-Hydroxyacyl-[acyl-carrier protein] <=> trans-2,3-Dehydroacyl-[acyl-carrier protein]. (3R)-3-Hydroxyacyl-[acyl-carrier protein] <=> trans-2,3-Dehydroacyl-[acyl-carrier protein] + H2O (R10208, EC 4.2.1.59). Catalysed by 3-hydroxyacyl-[acyl-carrier-protein] dehydratase: BCN_2759, BCN_5206.
* trans-2,3-Dehydroacyl-[acyl-carrier protein] <=> Acyl-[acyl-carrier protein]. Acyl-[acyl-carrier protein] + NAD+ <=> trans-2,3-Dehydroacyl-[acyl-carrier protein] + NADH + H+ (R01403, EC 1.3.1.9). Catalysed by enoyl-[acyl-carrier protein] reductase I: BCN_1197.
* trans-2,3-Dehydroacyl-[acyl-carrier protein] <=> Acyl-[acyl-carrier protein]. Acyl-[acyl-carrier protein] + NADP+ <=> trans-2,3-Dehydroacyl-[acyl-carrier protein] + NADPH + H+ (R01404, EC 1.3.1.10). Catalysed by enoyl-[acyl-carrier protein] reductase I: BCN_1197.
* Hexadecanoyl-[acp] + Malonyl-[acyl-carrier protein] => 3-Oxostearoyl-[acp]. Hexadecanoyl-[acp] + Malonyl-[acyl-carrier protein] <=> 3-Oxostearoyl-[acp] + Acyl-carrier protein + CO2 (R07762, EC 2.3.1.179). Catalysed by 3-oxoacyl-[acyl-carrier-protein] synthase II: BCN_1153.
* 3-Oxostearoyl-[acp] <=> (3R)-3-Hydroxyoctadecanoyl-[acyl-carrier protein]. 3-Oxostearoyl-[acp] + NADPH + H+ <=> (3R)-3-Hydroxyoctadecanoyl-[acyl-carrier protein] + NADP+ (R07763, EC 1.1.1.100). Catalysed by 3-oxoacyl-[acyl-carrier protein] reductase: BCN_3210, BCN_3365, BCN_0171, BCN_3156, BCN_3614, BCN_3680, BCN_4527, BCN_3037.
* (3R)-3-Hydroxyoctadecanoyl-[acyl-carrier protein] <=> (2E)-Octadecenoyl-[acp]. (3R)-3-Hydroxyoctadecanoyl-[acyl-carrier protein] <=> (2E)-Octadecenoyl-[acp] + H2O (R07764, EC 2.3.1.-, 4.2.1.-). Catalysed by 3-hydroxyacyl-[acyl-carrier-protein] dehydratase: BCN_2759, BCN_5206.
* (2E)-Octadecenoyl-[acp] <=> Octadecanoyl-[acyl-carrier protein]. (2E)-Octadecenoyl-[acp] + NADH + H+ <=> Octadecanoyl-[acyl-carrier protein] + NAD+ (R07765, EC 1.3.1.9). Catalysed by enoyl-[acyl-carrier protein] reductase I: BCN_1197.
* Long-chain fatty acid => Long-chain acyl-CoA. ATP + Long-chain fatty acid + CoA <=> AMP + Diphosphate + Long-chain acyl-CoA (R00390, EC 6.2.1.3). Catalysed by long-chain-fatty-acid---CoA ligase: BCN_1067, BCN_4429.

Other genes on the map:
* BCN_3679: acyl carrier protein [K02078]

Modules complete in this genome:
* beta-Oxidation, acyl-CoA synthesis (M00086)
* Fatty acid biosynthesis, initiation (M00082)
* Fatty acid biosynthesis, elongation (M00083)
